Fatty acid activation in Roseburia intestinalis
Subsystem of Roseburia intestinalis L1-82 (cgj-tang/MAMBO_MCMC_run), a genome-scale metabolic model of Roseburia intestinalis. It holds 4 reactions and 3 genes.
The model file names no subsystems; reactions are grouped by the subsystem or pathway that their identifiers have in BiGG, VMH, KEGG or MetaCyc, so a group may be only a fragment of its pathway.

1. fatty-acid--CoA ligase (hexadecanoate) (FACOAL160), EC 6.2.1.3
   ATP + CoA + Hexadecanoate (n-C16:0) ⇌ AMP + Palmitoyl-CoA (n-C16:0CoA) + Diphosphate  (cytosol)
   Genes: (0000000.0.peg.3446 [g269] and 0000000.0.peg.3447 [g270]) or 0000000.0.peg.3453 [g271]

2. fatty-acid--CoA ligase (hexadecenoate) (FACOAL161), EC 3.1.2.14
   ATP + CoA + Hexadecenoate (n-C16:1) ⇌ AMP + Hexadecenoyl-CoA (n-C16:1CoA) + Diphosphate  (cytosol)
   Genes: (0000000.0.peg.3446 [g269] and 0000000.0.peg.3447 [g270]) or 0000000.0.peg.3453 [g271]

3. fatty-acid--CoA ligase (octadecanoate) (FACOAL180), EC 6.2.1.3
   ATP + CoA + octadecanoate (n-C18:0) ⇌ AMP + Diphosphate + Stearoyl-CoA (n-C18:0CoA)  (cytosol)
   Genes: (0000000.0.peg.3446 [g269] and 0000000.0.peg.3447 [g270]) or 0000000.0.peg.3453 [g271]

4. fatty-acid--CoA ligase (octadecenoate) (FACOAL181), EC 6.2.1.3
   ATP + CoA + octadecenoate (n-C18:1) ⇌ AMP + Octadecenoyl-CoA (n-C18:1CoA) + Diphosphate  (cytosol)
   Genes: (0000000.0.peg.3446 [g269] and 0000000.0.peg.3447 [g270]) or 0000000.0.peg.3453 [g271]